2702.493 (emmamglass/bacterialvaginosis_interactions): Riboflavin metabolism
Organism: Gardnerella vaginalis
4 reactions and 3 genes.
The model file names no subsystems; reactions are grouped by the subsystem or pathway that their identifiers have in BiGG, VMH, KEGG or MetaCyc, so a group may be only a fragment of its pathway.
Gene identifiers with a prefix, such as pra:PALO_10240, appear to be sequence matches in KEGG and can belong to other species.

1. FAD nucleotidohydrolase (rxn00121_c), EC 3.6.1.18, 3.6.1.9
   FAD + H2O → FMN + AMP + 2 H+  (cytosol)

2. ATP:riboflavin 5'-phosphotransferase (rxn32424_c), EC 2.7.1.26
   Riboflavin + ATP ⇌ FMN + ADP  (cytosol)
   Genes: pra:PALO_10240 or gvg:HMPREF0421_20346 or sbr:SY1_23010

3. Fmn Hydrolase (rxn38689_c), EC 3.1.3.-, 3.1.3.102, 3.1.3.2
   H2O + FMN → Phosphate + H+ + Riboflavin  (cytosol)
   Genes: pra:PALO_10240

4. ATP:FMN adenylyltransferase (rxn33129_c), EC 2.7.7.2
   ATP + FMN → FAD + PPi  (cytosol)
   Genes: gvg:HMPREF0421_20346 or sbr:SY1_23010

Genes: pra:PALO_10240, gvg:HMPREF0421_20346, sbr:SY1_23010